Results_151006_Anaerobic_0.25_iMM904_NADcorrected_1127_FTHFLm_Rintala_Anaerobic (tlawrence3/Tasmanian-Devil): Tyrosine, Tryptophan, and Phenylalanine Metabolism
Organism: Saccharomyces cerevisiae S288C
18 reactions and 19 genes.
The model file names no subsystems; reactions are grouped by the subsystem or pathway that their identifiers have in BiGG, VMH, KEGG or MetaCyc, so a group may be only a fragment of its pathway.

- 5 O 1 Carboxyvinyl 3 phosphoshikimate => chorismate + Phosphate in the cytosol. Chorismate synthase (EC 4.2.3.5), encoded by ARO2.
- chorismate + L_Glutamine => Anthranilate + L_Glutamate + H + Pyruvate in the cytosol. Anthranilate synthase (EC 4.1.3.27), encoded by TRP2 and TRP3.
- Anthranilate + 5 Phospho alpha D ribose 1 diphosphate => Diphosphate + N 5 Phospho D ribosyl anthranilate in the cytosol. Anthranilate phosphoribosyltransferase (EC 2.4.2.18), encoded by TRP4.
- N 5 Phospho D ribosyl anthranilate => 1 2 Carboxyphenylamino 1 deoxy D ribulose 5 phosphate in the cytosol. Phosphoribosylanthranilate isomerase (irreversible) (EC 5.3.1.24), encoded by TRP1.
- 1 2 Carboxyphenylamino 1 deoxy D ribulose 5 phosphate + H => C 3 Indolyl glycerol 3 phosphate + CO2 + H2O in the cytosol. Indole-3-glycerol-phosphate synthase (EC 4.1.1.48), encoded by TRP3.
- C 3 Indolyl glycerol 3 phosphate + L_Serine => Glyceraldehyde 3 phosphate + H2O + L_Tryptophan in the cytosol. Tryptophan synthase (indoleglycerol phosphate) (EC 4.2.1.20), encoded by TRP5.
- 2_Oxoglutarate + L_Phenylalanine <=> L_Glutamate + Phenylpyruvate in the cytosol. Phenylalanine transaminase (EC 2.6.1.1, 2.6.1.5, 2.6.1.57), encoded by ARO9 or ARO8.
- 3 4 Hydroxyphenyl pyruvate + L_Glutamate => 2_Oxoglutarate + L_Tyrosine in the cytosol. Tyrosine transaminase  irreversible (EC 2.6.1.1, 2.6.1.5, 2.6.1.57), encoded by ARO8 or ARO9 or AAT2.
- chorismate => Prephenate in the cytosol. Chorismate mutase (EC 5.4.99.5), encoded by ARO7.
- NAD+ + Prephenate => 3 4 Hydroxyphenyl pyruvate + CO2 + Nicotinamide adenine dinucleotide reduced in the cytosol. Prephenate dehydrogenase (EC 1.3.1.12), no gene assigned.
- NADP+ + Prephenate => 3 4 Hydroxyphenyl pyruvate + CO2 + Nicotinamide adenine dinucleotide phosphate reduced in the cytosol. Prephenate dehydrogenase  NADP (EC 1.3.1.13), encoded by TYR1.
- H + Prephenate => CO2 + H2O + Phenylpyruvate in the cytosol. Prephenate dehydratase (EC 4.2.1.51, 4.2.1.91), encoded by PHA2.
- D Erythrose 4 phosphate + H2O + Phosphoenolpyruvate => 2 Dehydro 3 deoxy D arabino heptonate 7 phosphate + Phosphate in the cytosol. 3-deoxy-D-arabino-heptulosonate 7-phosphate synthetase (EC 2.5.1.54), encoded by ARO4 or ARO3.
- 2 Dehydro 3 deoxy D arabino heptonate 7 phosphate => 3_Dehydroquinate + Phosphate in the cytosol. 3-dehydroquinate synthase (EC 4.2.3.4), encoded by ARO1.
- 3_Dehydroquinate => 3_Dehydroshikimate + H2O in the cytosol. 3-dehydroquinate dehydratase, irreversible (EC 4.2.1.10), encoded by ARO1.
- D Erythrose 4 phosphate + H2O + Phosphoenolpyruvate => 2 Dehydro 3 deoxy D arabino heptonate 7 phosphate + Phosphate in the mitochondrion. 2 deoxy D arabino heptulosonate 7 phosphate synthetase  mitochondrial (EC 2.5.1.54), encoded by ARO3.
- H + Indolepyruvate <=> CO2 + Indole 3 acetaldehyde in the cytosol. Indole 3 pyruvate decarboxylase (EC 4.1.1.43, 4.1.1.74), encoded by PDC5 or PDC1 or PDC6 or ARO10.
- ATP + Shikimate => ADP + H + Shikimate 5 phosphate in the cytosol. Shikimate kinase (EC 2.7.1.71), encoded by ARO1.